# Sulfur cycle - Arenibacter antarcticus
KEGG pathway aanr01320
Organism: Arenibacter antarcticus (Prokaryotes > Bacteria > Bacteroidota > Arenibacter)
Projected from a reference pathway through KEGG orthologs, so not all of it need apply to this organism.
Only part of this genome's gene assignments is listed here.
Class: Pathway map

Assimilatory sulfate reduction, sulfate => H2S (module M00176, partly present)
(1) Sulfate => Adenylyl sulfate. ATP + Sulfate <=> Diphosphate + Adenylyl sulfate (R00529, EC 2.7.7.4). Catalysed by sulfate adenylyltransferase subunit 1: cysNC (KCTC52924_00486); sulfate adenylyltransferase subunit 2: cysD (KCTC52924_00487).
(2) Adenylyl sulfate => 3'-Phosphoadenylyl sulfate. Reaction R00509.
(3) 3'-Phosphoadenylyl sulfate => Sulfite. Thioredoxin + 3'-Phosphoadenylyl sulfate <=> Thioredoxin disulfide + Sulfite + Adenosine 3',5'-bisphosphate (R02021, EC 1.8.4.8). Catalysed by phosphoadenosine phosphosulfate reductase: cysH (KCTC52924_00488).
(4) Sulfite => Hydrogen sulfide. Hydrogen sulfide + 3 NADP+ + 3 H2O <=> Sulfite + 3 NADPH + 3 H+ (R00858, EC 1.8.1.2). Catalysed by sulfite reductase (NADPH) flavoprotein alpha-component: cysJ (KCTC52924_03507); sulfite reductase (NADPH) hemoprotein beta-component: cysI (KCTC52924_03506).
